Path2Models BMID000000141128: One carbon pool by folate
Organism: Pantoea sp. (strain At-9b)
27 reactions and 33 genes.
The model assigns no subsystems; reactions are grouped by the KEGG pathway of their KEGG reaction, so a group may be only a fragment of its pathway. Arrows are two-way because the pipeline did not curate directions.

1. 5,10-Methylenetetrahydrofolate:dUMP C-methyltransferase, EC 2.1.1.45
   (6R)-5,10-methylenetetrahydrofolate + dUMP ⇌ dTMP + dihydrofolate(2-)  (intracellular)
   Genes: Pat9b_3131 or MetaCyc_GI0L_3212_MONOMER

2. 5,6,7,8-tetrahydrofolate:NAD+ oxidoreductase, EC 1.5.1.3
   H(+) + NADH(2-) + dihydrofolate(2-) ⇌ (6S)-5,6,7,8-tetrahydrofolate + NAD(+)  (intracellular)
   Genes: Pat9b_0630

3. dihydrofolate:NAD+ oxidoreductase, EC 1.5.1.3
   H(+) + NADH(2-) + folate ⇌ dihydrofolate(2-) + NAD(+)  (intracellular)
   Genes: Pat9b_0630

4. 5,6,7,8-tetrahydrofolate:NADP+ oxidoreductase, EC 1.5.1.3
   H(+) + dihydrofolate(2-) + NADPH ⇌ NADP(+) + (6S)-5,6,7,8-tetrahydrofolate  (intracellular)
   Genes: Pat9b_0630 or MetaCyc_GI0L_656_MONOMER

5. dihydrofolate:NADP+ oxidoreductase, EC 1.5.1.3
   H(+) + NADPH + folate ⇌ dihydrofolate(2-) + NADP(+)  (intracellular)
   Genes: Pat9b_0630

6. 5-methyltetrahydrofolate:NADP+ oxidoreductase, EC 1.5.1.20, 1.7.99.5
   H(+) + (6R)-5,10-methylenetetrahydrofolate + NADPH ⇌ 5-methyltetrahydrofolate(2-) + NADP(+)  (intracellular)
   Genes: Pat9b_3857

7. 5-Methyltetrahydrofolate:L-homocysteine S-methyltransferase, EC 2.1.1.13, 2.1.1.14
   L-methionine zwitterion + (6S)-5,6,7,8-tetrahydrofolate ⇌ homocysteine zwitterion + 5-methyltetrahydrofolate(2-)  (intracellular)
   Genes: Pat9b_0232 or Pat9b_0177 or Pat9b_0903 or Pat9b_3017 or Pat9b_4141 or Pat9b_4453 or MetaCyc_GI0L_5603_MONOMER or MetaCyc_GI0L_5320_MONOMER or MetaCyc_GI0L_251_MONOMER or MetaCyc_GI0L_937_MONOMER

8. 5-methyltetrahydrofolate:NAD+ oxidoreductase, EC 1.5.1.20
   H(+) + NADH(2-) + (6R)-5,10-methylenetetrahydrofolate ⇌ 5-methyltetrahydrofolate(2-) + NAD(+)  (intracellular)
   Genes: Pat9b_3857 or MetaCyc_GI0L_3959_MONOMER

9. 5-methyltetrahydrofolate:ferredoxin oxidoreductase, EC 1.5.7.1
   2 H(+) + 2 reduced ferredoxin + (6R)-5,10-methylenetetrahydrofolate ⇌ 2 oxidized ferredoxin + 5-methyltetrahydrofolate(2-)  (intracellular)
   Genes: Pat9b_3857

10. Trimethylsulfonium:tetrahydrofolate N-methyltransferase, EC 2.1.1.19
   H(+) + 5-methyltetrahydrofolate(2-) + dimethyl sulfide ⇌ trimethylsulfonium + (6S)-5,6,7,8-tetrahydrofolate  (intracellular)

11. 10-Formyltetrahydrofolate:5'-phosphoribosylglycinamide formyltransferase, EC 2.1.2.2
   H(+) + N(2)-formyl-N(1)-(5-phospho-D-ribosyl)glycinamide(2-) + (6S)-5,6,7,8-tetrahydrofolate ⇌ 10-formyltetrahydrofolate(2-) + N(1)-(5-phospho-D-ribosyl)glycinamide(1-)  (intracellular)
   Genes: Pat9b_2292 or Pat9b_2899 or Pat9b_0224 or MetaCyc_GI0L_2968_MONOMER

12. 10-Formyltetrahydrofolate:5'-phosphoribosyl-5-amino-4-imidazolecarboxamide formyltransferase, EC 2.1.2.3
   10-formyltetrahydrofolate(2-) + 5-amino-1-(5-phospho-D-ribosyl)imidazole-4-carboxamide(2-) ⇌ 5-formamido-1-(5-phospho-D-ribosyl)imidazole-4-carboxamide(2-) + (6S)-5,6,7,8-tetrahydrofolate  (intracellular)
   Genes: Pat9b_0224 or Pat9b_2292 or Pat9b_2899 or MetaCyc_GI0L_238_MONOMER

13. 5,10-Methylenetetrahydrofolate:glycine hydroxymethyltransferase, EC 2.1.2.1
   (6R)-5,10-methylenetetrahydrofolate + H2O + glycine ⇌ L-serine + (6S)-5,6,7,8-tetrahydrofolate  (intracellular)
   Genes: Pat9b_2954 or Pat9b_4676 or Pat9b_3185 or MetaCyc_GI0L_5543_MONOMER or MetaCyc_GI0L_3023_MONOMER

14. S-aminomethyldihydrolipoylprotein:(6S)-tetrahydrofolate aminomethyltransferase (ammonia-forming), EC 2.1.2.10
   NH4(+) + dihydrolipoylprotein + (6R)-5,10-methylenetetrahydrofolate ⇌ (6S)-5,6,7,8-tetrahydrofolate + S(8)-aminomethyldihydrolipoylprotein  (intracellular)
   Genes: Pat9b_3185 or Pat9b_2954 or Pat9b_4676

15. 10-Formyltetrahydrofolate amidohydrolase, EC 3.5.1.10
   H2O + 10-formyltetrahydrofolate(2-) ⇌ H(+) + formate + (6S)-5,6,7,8-tetrahydrofolate  (intracellular)
   Genes: Pat9b_2187 or MetaCyc_GI0L_2242_MONOMER

16. Formate:tetrahydrofolate ligase (ADP-forming), EC 3.5.4.9, 6.3.4.3
   ATP + formate + (6S)-5,6,7,8-tetrahydrofolate ⇌ 10-formyltetrahydrofolate(2-) + ADP + phosphate  (intracellular)
   Genes: Pat9b_0224 or Pat9b_2292 or Pat9b_2899

17. 5,10-Methenyltetrahydrofolate 5-hydrolase (decyclizing), EC 3.5.4.9, 6.3.4.3
   H2O + (6R)-5,10-methenyltetrahydrofolate ⇌ H(+) + 10-formyltetrahydrofolate(2-)  (intracellular)
   Genes: Pat9b_1010 or MetaCyc_GI0L_1045_MONOMER

18. 10-Formyltetrahydrofolate:L-methionyl-tRNA N-formyltransferase, EC 2.1.2.9
   (6S)-5,6,7,8-tetrahydrofolate + N-formylmethionyl-tRNA(fMet) ⇌ 10-formyltetrahydrofolate(2-) + Met-tRNA(Met)  (intracellular)
   Genes: Pat9b_3609

19. R04326, EC 2.1.2.2
   H2O + N(1)-(5-phospho-D-ribosyl)glycinamide(1-) + (6R)-5,10-methenyltetrahydrofolate ⇌ 2 H(+) + N(2)-formyl-N(1)-(5-phospho-D-ribosyl)glycinamide(2-) + (6S)-5,6,7,8-tetrahydrofolate  (intracellular)
   Genes: Pat9b_2292 or Pat9b_2899

20. 5,6,7,8-tetrahydrofolate:NAD+ oxidoreductase, EC 1.5.1.3
   2 H(+) + 2 NADH(2-) + folate ⇌ (6S)-5,6,7,8-tetrahydrofolate + 2 NAD(+)  (intracellular)
   Genes: Pat9b_0630

21. 5,10-methylenetetrahydrofolate:NAD+ oxidoreductase, EC 1.5.1.15, 1.5.1.5
   (6R)-5,10-methylenetetrahydrofolate + NAD(+) ⇌ NADH(2-) + (6R)-5,10-methenyltetrahydrofolate  (intracellular)
   Genes: Pat9b_1010 or MetaCyc_GI0L_1045_MONOMER

22. 5,10-methylenetetrahydrofolate:NADP+ oxidoreductase, EC 1.5.1.5
   (6R)-5,10-methylenetetrahydrofolate + NADP(+) ⇌ (6R)-5,10-methenyltetrahydrofolate + NADPH  (intracellular)
   Genes: Pat9b_1010 or MetaCyc_GI0L_1045_MONOMER

23. 5-Formyltetrahydrofolate cyclo-ligase (ADP-forming), EC 6.3.3.2
   H(+) + ATP + 5-Formyltetrahydrofolate ⇌ H(+) + (6R)-5,10-methenyltetrahydrofolate + ADP + phosphate  (intracellular)
   Genes: Pat9b_3191

24. S-Aminomethyldihydrolipoylprotein:(6S)-tetrahydrofolate aminomethyltransferase (ammonia-forming), EC 2.1.2.10
   H2O + (6R)-5,10-methenyltetrahydrofolate ⇌ H(+) + 5-Formyltetrahydrofolate  (intracellular)
   Genes: Pat9b_3185

25. 5,6,7,8-tetrahydrofolate:NADP+ oxidoreductase, EC 1.5.1.3
   2 H(+) + 2 NADPH + folate ⇌ 2 NADP(+) + (6S)-5,6,7,8-tetrahydrofolate  (intracellular)
   Genes: Pat9b_0630

26. 5-Formiminotetrahydrofolate:L-glutamate N-formiminotransferase, EC 2.1.2.5, 4.3.1.4
   L-glutamate + 5-formimidoyltetrahydrofolate(2-) ⇌ N-formimidoyl-L-glutamate(1-) + (6S)-5,6,7,8-tetrahydrofolate  (intracellular)
   Genes: Pat9b_1241

27. 5,10-Methylenetetrahydrofolate:D-alanine 2-hydroxymethyltransferase, EC 2.1.2.7
   D-alanine zwitterion + (6R)-5,10-methylenetetrahydrofolate + H2O ⇌ 2-methylserine zwitterion + (6S)-5,6,7,8-tetrahydrofolate  (intracellular)
   Genes: Pat9b_2954 or Pat9b_3185 or Pat9b_4676

Genes: Pat9b_2292, Pat9b_2899, Pat9b_0224, MetaCyc_GI0L_2968_MONOMER, MetaCyc_GI0L_238_MONOMER, Pat9b_3131, MetaCyc_GI0L_3212_MONOMER, Pat9b_2954, Pat9b_4676, Pat9b_3185, MetaCyc_GI0L_5543_MONOMER, MetaCyc_GI0L_3023_MONOMER, Pat9b_0232, Pat9b_0177, Pat9b_0903, Pat9b_3017, Pat9b_4141, Pat9b_4453, MetaCyc_GI0L_5603_MONOMER, MetaCyc_GI0L_5320_MONOMER, MetaCyc_GI0L_251_MONOMER, MetaCyc_GI0L_937_MONOMER, Pat9b_2187, MetaCyc_GI0L_2242_MONOMER, Pat9b_0630, MetaCyc_GI0L_656_MONOMER, Pat9b_3857, MetaCyc_GI0L_3959_MONOMER, Pat9b_1010, MetaCyc_GI0L_1045_MONOMER, Pat9b_3191, Pat9b_3609, Pat9b_1241